290054.0 (lanl/friendlyNets): genome-scale metabolic model of Eubacterium coprostanoligenes
File 290054.0.xml in the GitHub repository lanl/friendlyNets.

The model has 801 reactions, 799 metabolites and 440 genes. Metabolites by compartment: cytosol 718, extracellular space 81.
The model file names no subsystems; reactions are grouped by the subsystem or pathway that their identifiers have in BiGG, VMH, KEGG or MetaCyc, so a group may be only a fragment of its pathway.

Subsystems (reactions, genes):
- Reactions with no subsystem: 183, 146
- Transport: 84, 36
- Exchange and demand reactions: 84, 0
- Purine metabolism: 51, 31
- Pyrimidine metabolism: 29, 23
- Porphyrin and chlorophyll metabolism: 18, 3
- Glycine, serine and threonine metabolism: 16, 14
- Arginine and proline metabolism: 15, 11
- Lysine biosynthesis: 14, 9
- Cysteine and methionine metabolism: 13, 12
- Alanine, aspartate and glutamate metabolism: 12, 18
- Amino sugar and nucleotide sugar metabolism: 12, 10
- Glycolysis / Gluconeogenesis: 12, 16
- Ubiquinone and other terpenoid-quinone biosynthesis: 12, 4
- Pentose and glucuronate interconversions: 11, 8
- Nicotinate and nicotinamide metabolism: 11, 9
- Valine, leucine and isoleucine biosynthesis: 11, 8
- Phenylalanine, tyrosine and tryptophan biosynthesis: 11, 10
- Terpenoid backbone biosynthesis: 11, 6
- Histidine metabolism: 10, 11
- Galactose metabolism: 10, 8
- Folate biosynthesis: 9, 5
- One carbon pool by folate: 9, 7
- Starch and sucrose metabolism: 8, 10
- Pantothenate and CoA biosynthesis: 8, 5
- Peptidoglycan biosynthesis: 7, 5
- Pentose phosphate pathway: 7, 9
- Pyruvate metabolism: 7, 10
- Streptomycin biosynthesis: 6, 6
- Fructose and mannose metabolism: 6, 5
- Vitamin B6 metabolism: 6, 5
- Inositol phosphate metabolism: 5, 4
- Propanoate metabolism: 5, 8
- Citrate cycle (TCA cycle): 5, 4
- Biotin metabolism: 4, 1
- Methane metabolism: 3, 2
- Glycerophospholipid metabolism: 3, 1
- Valine, leucine and isoleucine degradation: 3, 1
- D-Alanine metabolism: 3, 3
- superpathway of chorismate metabolism: 3, 1
- D-Glutamine and D-glutamate metabolism: 3, 3
- Lipopolysaccharide biosynthesis: 3, 2
- ubiquinol-8 biosynthesis (eukaryotic): 3, 0
- superpathway of branched chain amino acid biosynthesis: 3, 0
- glycine biosynthesis II: 3, 0
- Lysine degradation: 2, 1
- Phenylalanine metabolism: 2, 7
- Riboflavin metabolism: 2, 1
- Carbon fixation in photosynthetic organisms: 2, 5
- ATP biosynthesis: 2, 6
- Fatty acid biosynthesis: 2, 2
- Thiamine metabolism: 2, 2
- Glyoxylate and dicarboxylate metabolism: 2, 2
- Glycerolipid metabolism: 2, 4
- long-chain fatty acid activation: 2, 1
- biotin biosynthesis I: 2, 0
- L-methionine biosynthesis I: 2, 0
- S-adenosyl-L-methionine cycle I: 1, 2
- (aminomethyl)phosphonate degradation: 1, 1
- D-arabinose degradation II: 1, 1
- Taurine and hypotaurine metabolism: 1, 1
- L-lysine biosynthesis I: 1, 1
- rubber biosynthesis: 1, 1
- glycerol degradation V: 1, 1
- Glutathione metabolism: 1, 2
- Butanoate metabolism: 1, 1
- ophiobolin F biosynthesis: 1, 1
- Sulfur metabolism: 1, 2
- sedoheptulose bisphosphate bypass: 1, 1
- S-methyl-5'-thioadenosine degradation III: 1, 1
- methylerythritol phosphate pathway I: 1, 1
- superpathway of fucose and rhamnose degradation: 1, 1
- glycogen degradation I: 1, 1
- Nitrogen metabolism: 1, 0
- Tryptophan metabolism: 1, 0
- L-lysine degradation VII: 1, 0
- poly(ribitol phosphate) wall teichoic acid biosynthesis I (B. subtilis): 1, 0
- enterobacterial common antigen biosynthesis: 1, 0
- trehalose biosynthesis I: 1, 0
- L-histidine degradation V: 1, 0
- mixed acid fermentation: 1, 0
- L-cysteine degradation II: 1, 0

Biomass reaction biomass: 0.00719528 Siroheme + 0.00719528 Mn2+ + 0.0544956 L-Tryptophan + 0.0251172 Phosphatidylglycerol dioctadecanoyl + 0.00719528 Sulfate + 0.00309563 Stearoyllipoteichoic acid (n=24), linked, glucose substituted + 0.0251172 phosphatidylethanolamine dioctadecanoyl + 0.00719528 Heme + 0.0251172 Stearoylcardiolipin (B. subtilis) + 0.00719528 ACP + 0.00309563 Stearoyllipoteichoic acid (n=24), linked, N-acetyl-D-glucosamine + 0.00309563 tcam + 0.00719528 Ca2+ + 0.00719528 Zn2+ + 0.00309563 Stearoyllipoteichoic acid (n=24), linked, D-alanine substituted + 0.00719528 Co2+ + 0.00719528 2-Demethylmenaquinone 8 + 0.0116907 dGTP + 0.00719528 S-Adenosyl-L-methionine + 0.409331 Glycine + 0.176189 L-Phenylalanine + RNA transcription + Protein biosynthesis + 0.161028 L-Proline + 0.00719528 Calomide + 0.00719528 Tetrahydrofolate + 0.00719528 FAD + 0.0151845 TTP + 0.0424026 GTP + 0.00309563 glycerol teichoic acid (n=45), linked, unsubstituted + 0.11104 L-Tyrosine + 0.186842 L-Threonine + 0.00309563 Stearoyllipoteichoic acid (n=24), linked, unsubstituted + 0.267561 L-Alanine + 0.0261242 CTP + 0.261005 L-Glutamine + 41.2914 ATP + 0.00719528 NADP + 0.056954 L-Cysteine + 0.00719528 Fe2+ + 0.00719528 BIOT + 0.193398 L-Arginine + 0.00719528 Putrescine + 0.34746 L-Leucine + 0.00719528 UDP-N-acetylglucosamine + 0.00719528 CoA + 0.00719528 Spermidine + 0.148326 L-Aspartate + 0.00719528 TPP + 0.00309563 glycerol teichoic acid (n=45), linked, D-ala substituted + 0.00719528 Mg + 0.00309563 Bactoprenyl diphosphate + 0.00719528 NAD + DNA replication + 0.261005 L-Glutamate + 0.00309563 Peptidoglycan polymer (n subunits) + 0.0151845 dATP + 0.00719528 FMN + 0.00719528 K+ + 0.216753 L-Serine + 0.00719528 GSH + 0.00719528 Menaquinone 8 + 0.307716 L-Valine + 0.148326 L-Asparagine + 41.257 H+ + 0.0819482 L-Histidine + 0.113498 L-Methionine + 0.00719528 Cl- + 0.0116907 dCTP + 0.00719528 Riboflavin + 0.270429 L-Isoleucine + 0.0282247 UTP + 0.00719528 5-Methyltetrahydrofolate + 0.00719528 fe3 + 0.323695 L-Lysine + 0.00719528 10-Formyltetrahydrofolate + 0.00309563 glycerol teichoic acid (n=45), linked, glucose substituted + 0.00719528 Ubiquinone-8 + 0.00719528 Cu2+ + 0.00719528 Pyridoxal phosphate => 0.00719528 apo-ACP + 0.00719528 Dimethylbenzimidazole + Biomass + 0.00719528 Cobinamide + 41.2498 Phosphate + 41.257 ADP + 0.0123825 Peptidoglycan polymer (n-1 subunits) + 45.354 H2O + 0.184897 PPi